One subsystem of 820.0 (lanl/friendlyNets), a genome-scale metabolic model of Bacteroides uniformis: 3 reactions.
The model file names no subsystems; reactions are grouped by the subsystem or pathway that their identifiers have in BiGG, VMH, KEGG or MetaCyc, so a group may be only a fragment of its pathway.

reaction | equation | compartment | EC | gene rule | PMID
RXN-9277 | NADPH + O2 + H+ + 3-Octaprenyl-4-hydroxybenzoate => 3,4-dihydroxy-5-all-trans-octaprenylbenzoate + H2O + NADP | cytosol | 1.14.13.- | - | -
3-octaprenyl-4,5-dihydroxybenzoate methyltransferase | S-Adenosyl-L-methionine + 3,4-dihydroxy-5-all-trans-octaprenylbenzoate => S-Adenosyl-homocysteine + H+ + 3-(3,7,11,15,19,23-octamethyltetracosa-2,6,10,14,18,22-hexaenyl) -4-hydroxy-5-methoxy-benzoic acid | cytosol | 2.1.1.114 | - | -
RXN-9283 | 3-(3,7,11,15,19,23-octamethyltetracosa-2,6,10,14,18,22-hexaenyl) -4-hydroxy-5-methoxy-benzoic acid + H+ => CO2 + 2-Octaprenyl-6-methoxyphenol | cytosol | 4.1.1.- | - | -

Subsystem: ubiquinol-8 biosynthesis (eukaryotic)